# Lipoic acid metabolism - Bordetella pertussis 18323
KEGG pathway bper00785
Organism: Bordetella pertussis 18323 (Prokaryotes > Bacteria > Betaproteobacteria > Bordetella)
Derived from the reference map by orthology, which does not show that the pathway is active here.
Class: Metabolism > Metabolism of cofactors and vitamins

## Pyruvate oxidation, pyruvate => acetyl-CoA (module M00307, complete in this genome)
1. Pyruvate + Thiamin diphosphate => 2-(alpha-Hydroxyethyl)thiamine diphosphate. Pyruvate + Thiamin diphosphate <=> 2-(alpha-Hydroxyethyl)thiamine diphosphate + CO2 (R00014, EC 1.2.4.1). Catalysed by pyruvate dehydrogenase E1 component: aceE (BN118_1332), aceE (BN118_1551).
2. 2-(alpha-Hydroxyethyl)thiamine diphosphate + Enzyme N6-(lipoyl)lysine <=> [Dihydrolipoyllysine-residue acetyltransferase] S-acetyldihydrolipoyllysine + Thiamin diphosphate (R03270, EC 1.2.4.1). Catalysed by pyruvate dehydrogenase E1 component: aceE.
3. [Dihydrolipoyllysine-residue acetyltransferase] S-acetyldihydrolipoyllysine => Acetyl-CoA + Enzyme N6-(dihydrolipoyl)lysine. Acetyl-CoA + Enzyme N6-(dihydrolipoyl)lysine <=> CoA + [Dihydrolipoyllysine-residue acetyltransferase] S-acetyldihydrolipoyllysine (R02569, EC 2.3.1.12). Catalysed by pyruvate dehydrogenase E2 component (dihydrolipoyllysine-residue acetyltransferase): aceF (BN118_1333).
- Alternative to steps 1-3: Pyruvate => Acetyl-CoA. Pyruvate + CoA + NAD+ <=> Acetyl-CoA + CO2 + NADH + H+ (R00209, EC 1.2.1.104). Catalysed by pyruvate dehydrogenase E1 component: aceE; dihydrolipoyl dehydrogenase: lpdA (BN118_1334), odhL (BN118_1557), BN118_2131; pyruvate dehydrogenase E2 component (dihydrolipoyllysine-residue acetyltransferase): aceF.
4. Enzyme N6-(dihydrolipoyl)lysine <=> Enzyme N6-(lipoyl)lysine. Enzyme N6-(dihydrolipoyl)lysine + NAD+ <=> Enzyme N6-(lipoyl)lysine + NADH + H+ (R07618, EC 1.8.1.4). Catalysed by dihydrolipoyl dehydrogenase: lpdA, odhL, BN118_2131.

## Lipoic acid biosynthesis, plants and bacteria, octanoyl-ACP => dihydrolipoyl-E2/H (module M00881, complete in this genome)
1. Octanoyl-[acp] => [Lipoyl-carrier protein E2]-N6-octanoyl-L-lysine. Octanoyl-[acp] + Lipoyl-carrier protein E2 <=> [Lipoyl-carrier protein E2]-N6-octanoyl-L-lysine + Acyl-carrier protein (R12427, EC 2.3.1.181). Catalysed by lipoyl(octanoyl) transferase: lipB (BN118_0177).
2. [Lipoyl-carrier protein E2]-N6-octanoyl-L-lysine => Enzyme N6-(dihydrolipoyl)lysine. [Lipoyl-carrier protein E2]-N6-octanoyl-L-lysine + [Fe-S] cluster scaffold protein carrying a [4Fe-4S]2+ cluster + 2 S-Adenosyl-L-methionine + 2 Reduced [2Fe-2S] ferredoxin + 8 H+ <=> Enzyme N6-(dihydrolipoyl)lysine + [Fe-S] cluster scaffold protein + 2 Hydrogen sulfide + 4 Fe2+ + 2 L-Methionine + 2 5'-Deoxyadenosine + 2 Oxidized [2Fe-2S] ferredoxin (R12423, EC 2.8.1.8). Catalysed by lipoyl synthase: lipA (BN118_0178).
3. From the substrate of step 1: Octanoyl-[acp] => [Glycine cleavage system H]-N6-octanoyl-L-lysine. Octanoyl-[acp] + Glycine cleavage system H <=> [Glycine cleavage system H]-N6-octanoyl-L-lysine + Acyl-carrier protein (R12428, EC 2.3.1.181). Catalysed by lipoyl(octanoyl) transferase: lipB.
4. [Glycine cleavage system H]-N6-octanoyl-L-lysine => Dihydrolipoylprotein. [Glycine cleavage system H]-N6-octanoyl-L-lysine + [Fe-S] cluster scaffold protein carrying a [4Fe-4S]2+ cluster + 2 S-Adenosyl-L-methionine + 2 Reduced [2Fe-2S] ferredoxin + 8 H+ <=> Dihydrolipoylprotein + [Fe-S] cluster scaffold protein + 2 Hydrogen sulfide + 4 Fe2+ + 2 L-Methionine + 2 5'-Deoxyadenosine + 2 Oxidized [2Fe-2S] ferredoxin (R12424, EC 2.8.1.8). Catalysed by lipoyl synthase: lipA.

## Glycine cleavage system (module M00621, complete in this genome)
1. Glycine + Lipoylprotein <=> [Protein]-S8-aminomethyldihydrolipoyllysine + CO2 (R03425, EC 1.4.4.2). Catalysed by glycine cleavage system P protein (glycine dehydrogenase): gcvP (BN118_3408).
2. [Protein]-S8-aminomethyldihydrolipoyllysine + Tetrahydrofolate <=> Dihydrolipoylprotein + 5,10-Methylenetetrahydrofolate + Ammonia (R04125, EC 2.1.2.10). Catalysed by glycine cleavage system T protein (aminomethyltransferase): gcvT (BN118_3406).
3. Dihydrolipoylprotein <=> Lipoylprotein. Dihydrolipoylprotein + NAD+ <=> Lipoylprotein + NADH + H+ (R03815, EC 1.8.1.4). Catalysed by dihydrolipoyl dehydrogenase: lpdA, odhL, BN118_2131.
4. From the substrate of step 2: Glycine + Tetrahydrofolate => Ammonia + 5,10-Methylenetetrahydrofolate. Glycine + Tetrahydrofolate + NAD+ <=> 5,10-Methylenetetrahydrofolate + Ammonia + CO2 + NADH + H+ (R01221, EC 1.4.1.27). Catalysed by glycine cleavage system P protein (glycine dehydrogenase): gcvP; dihydrolipoyl dehydrogenase: lpdA, odhL, BN118_2131; glycine cleavage system T protein (aminomethyltransferase): gcvT; glycine cleavage system H protein: gcvH (BN118_3407).

## Further reactions
- 2-Oxoglutarate + Thiamin diphosphate => 3-Carboxy-1-hydroxypropyl-ThPP. 2-Oxoglutarate + Thiamin diphosphate <=> 3-Carboxy-1-hydroxypropyl-ThPP + CO2 (R00621, EC 1.2.4.2). Catalysed by 2-oxoglutarate dehydrogenase E1 component: odhA (BN118_1555).
- 3-Carboxy-1-hydroxypropyl-ThPP + Enzyme N6-(lipoyl)lysine <=> [Dihydrolipoyllysine-residue succinyltransferase] S-succinyldihydrolipoyllysine + Thiamin diphosphate (R03316, EC 1.2.4.2). Catalysed by 2-oxoglutarate dehydrogenase E1 component: odhA.
- [Dihydrolipoyllysine-residue succinyltransferase] S-glutaryldihydrolipoyllysine => Enzyme N6-(dihydrolipoyl)lysine + Glutaryl-CoA. Glutaryl-CoA + Enzyme N6-(dihydrolipoyl)lysine <=> CoA + [Dihydrolipoyllysine-residue succinyltransferase] S-glutaryldihydrolipoyllysine (R02571, EC 2.3.1.61). Catalysed by 2-oxoglutarate dehydrogenase E2 component (dihydrolipoamide succinyltransferase): odhB (BN118_1556).
- [Dihydrolipoyllysine-residue succinyltransferase] S-succinyldihydrolipoyllysine => Succinyl-CoA + Enzyme N6-(dihydrolipoyl)lysine. Succinyl-CoA + Enzyme N6-(dihydrolipoyl)lysine <=> CoA + [Dihydrolipoyllysine-residue succinyltransferase] S-succinyldihydrolipoyllysine (R02570, EC 2.3.1.61). Catalysed by 2-oxoglutarate dehydrogenase E2 component (dihydrolipoamide succinyltransferase): odhB.
- (R)-Lipoate => Lipoyl-AMP. ATP + (R)-Lipoate <=> Diphosphate + Lipoyl-AMP (R07770, EC 6.3.1.20). Catalysed by lipoate---protein ligase: BN118_1761.
- Octanoic acid => [Lipoyl-carrier protein E2]-N6-octanoyl-L-lysine. ATP + Octanoic acid + Lipoyl-carrier protein E2 <=> [Lipoyl-carrier protein E2]-N6-octanoyl-L-lysine + AMP + Diphosphate (R12429, EC 6.3.1.20). Catalysed by lipoate---protein ligase: BN118_1761.
- (R)-Lipoate => Lipoylprotein. ATP + (R)-Lipoate + Glycine cleavage system H <=> Lipoylprotein + AMP + Diphosphate (R12433, EC 6.3.1.20). Catalysed by lipoate---protein ligase: BN118_1761.
- Dihydrolipoate => Dihydrolipoyl-AMP. ATP + Dihydrolipoate <=> Dihydrolipoyl-AMP + Diphosphate (R12434). Catalysed by lipoate---protein ligase: BN118_1761.
- (R)-Lipoate => Enzyme N6-(lipoyl)lysine. ATP + (R)-Lipoate + Lipoyl-carrier protein E2 <=> Enzyme N6-(lipoyl)lysine + AMP + Diphosphate (R12449, EC 6.3.1.20). Catalysed by lipoate---protein ligase: BN118_1761.

## Modules complete in this genome
- Glycine cleavage system (M00621)
- Pyruvate oxidation, pyruvate => acetyl-CoA (M00307)
- Lipoic acid biosynthesis, plants and bacteria, octanoyl-ACP => dihydrolipoyl-E2/H (M00881)
